superpathway of branched chain amino acid biosynthesis in Flavonifractor plautii
Subsystem of 292800.0 (lanl/friendlyNets), a genome-scale metabolic model of Flavonifractor plautii. It holds 3 reactions.
The model file names no subsystems; reactions are grouped by the subsystem or pathway that their identifiers have in BiGG, VMH, KEGG or MetaCyc, so a group may be only a fragment of its pathway.

- L-Threonine → 2-Aminobut-2-enoate + H2O in the cytosol. rxn45899_c0, no gene assigned.
- 2-Aminobut-2-enoate → 2-iminiobutanoate in the cytosol. rxn47659_c0, no gene assigned.
- H2O + 2-iminiobutanoate → NH3 + 2-Oxobutyrate in the cytosol. rxn43798_c0 (EC 3.5.99.10), no gene assigned.